Glutathione metabolism in Enterococcus faecium NRRL B-2354
Subsystem of Path2Models BMID000000142790, a genome-scale metabolic model of Enterococcus faecium NRRL B-2354. It holds 5 reactions and 7 genes.
The model assigns no subsystems; reactions are grouped by the KEGG pathway of their KEGG reaction, so a group may be only a fragment of its pathway. Arrows are two-way because the pipeline did not curate directions.

1. 6-phospho-D-gluconate:NADP+ 2-oxidoreductase (decarboxylating), EC 1.1.1.-, 1.1.1.44
   CO(2) + D-ribulose 5-phosphate(2-) + NADPH <-> 6-phosphonatooxy-D-gluconate + NADP(+)  (intracellular)
   Genes: M7W_1481 or M7W_2000

2. D-glucose-6-phosphate:NADP+ 1-oxidoreductase, EC 1.1.1.49
   H(+) + 6-O-phosphono-D-glucono-1,5-lactone + NADPH <-> NADP(+) + beta-D-glucose 6-phosphate(2-)  (intracellular)
   Genes: M7W_2095

3. glutathione:NADP+ oxidoreductase, EC 1.6.4.2, 1.8.1.7
   H(+) + glutathione disulfide(2-) + NADPH <-> NADP(+) + 2 glutathione  (intracellular)
   Genes: M7W_1669 or M7W_2695

4. glutathione:hydrogen-peroxide oxidoreductase, EC 1.11.1.9
   hydrogen peroxide + 2 glutathione <-> glutathione disulfide(2-) + 2 H2O  (intracellular)
   Genes: M7W_634

5. L-glutamate:L-cysteine gamma-ligase (ADP-forming), EC 6.3.2.2
   H(+) + L-gamma-glutamyl-L-cysteinate(1-) + ADP + phosphate <-> ATP + L-cysteine zwitterion + L-glutamate  (intracellular)
   Genes: M7W_332